Reduced_model_CF_ZeLa_P8_Bio146 (LewisLabUCSD/iCHO3K): FATTY ACID METABOLISM (part 1 of 7)
Organism: an organism or community that the file does not name
1278 reactions and 122 genes.

- (s)-3-hydroxydecanoyl-coa <=> h2o + trans-dec-2-enoyl-coa in the mitochondrion. 3-hydroxyacyl-CoA dehydratase (n-C10:0), encoded by Ehhadh or Echs1.
- NADP+ + decanoyl-coa (n-c10:0coa) <=> H+ + NADPH + trans-dec-2-enoyl-coa in the mitochondrion. Trans-Dec-2-Enoyl Coenzyme A Reductase, encoded by Pecr or Mecr.
- h2o + 2-trans-7-cis-decadienoyl-coa <=> (S)-3-hydroxy-(7Z)-decanoyl-CoA in the mitochondrion. 3-hydroxyacyl-CoA dehydratase (n-3,C10:2), encoded by Hadha.
- NAD+ + (S)-3-hydroxy-(7Z)-decanoyl-CoA => H+ + NADH + (S)-3-oxo-(7Z)-decanoyl-CoA in the mitochondrion. 3-hydroxyacyl-CoA dehydrogenase (n-3,C10:2), encoded by Hadha.
- CoA + (S)-3-oxo-(7Z)-decanoyl-CoA => acetyl-coa + 5-octenoyl coenzyme a in the mitochondrion. acetyl-CoA C-acyltransferase (n-3,C10:2), encoded by Acaa2 or Hadhb.
- CoA + 3-oxomyrist-7-enoyl coenzyme a <=> acetyl-coa + (5z)-dodecenoyl-coa in the mitochondrion. acetyl-CoA C-acyltransferase (n-7,C14:1), encoded by Acaa2 or Hadhb.
- CoA + 3-ketopalmitoleoyl-CoA <=> acetyl-coa + cis-7-tetradecenoyl-CoA in the mitochondrion. acetyl-CoA C-acyltransferase (n-9,C18:1), encoded by Acaa2 or Hadhb.
- acetyl-coa + 4z,7z,10z-hexadecatrienoyl coenzyme a <=> CoA + 3-oxo-(6Z,9Z,12Z,15Z)-ocatadecatetraenoyl-CoA in the mitochondrion. Acetyl Coenzyme A C-Acyltransferase, encoded by Acaa2.
- CoA + 3-oxo-(6Z,9Z,12Z,15Z)-ocatadecatetraenoyl-CoA => acetyl-coa + 4z,7z,10z-hexadecatrienoyl coenzyme a in the mitochondrion. acetyl-CoA C-acyltransferase (n-6,C18:3), encoded by Acaa2 or Hadhb.
- FAD + 4z,7z,10z-hexadecatrienoyl coenzyme a => FADH2 + (2Z,4Z,7Z,10Z)-hexadecatetraenoyl-CoA in the mitochondrion. acyl-CoA dehydrogenase (n-6,C16:3), encoded by Acadl or Acadvl or Acad9.
- H+ + NADPH + (2Z,4Z,7Z,10Z)-hexadecatetraenoyl-CoA <=> NADP+ + 3z,7z,10z-hexadecatrienoyl coenzyme a in the mitochondrion. 2,4 Dienoyl-CoA reductase (n-6,C16:3), encoded by Decr1.
- trans,cis,cis-2,7,10-hexadecatrienoyl-coa <=> 3z,7z,10z-hexadecatrienoyl coenzyme a in the mitochondrion. Dodecenoyl-CoA isomerase (n-6,C16:3), encoded by Eci2 or Eci1.
- H+ + NADPH + (2E,4Z,7Z,10Z)-hexadecatetraenoyl-CoA <=> NADP+ + 3z,7z,10z-hexadecatrienoyl coenzyme a in the mitochondrion. 2, 4-Dienoyl Coenzyme A Reductase (NADPH), encoded by Decr1 or Decr2.
- H+ + NADPH + (2Z,4Z,7Z,10Z)-hexadecatetraenoyl-CoA => NADP+ + 3,7,10-hexadecatrienoyl coenzyme a in the mitochondrion. Fatty Acid Beta Oxidation (C16:4->C16:3), Mitochondrial, encoded by Decr1.
- 3,7,10-hexadecatrienoyl coenzyme a => 2,7,10-hexadecatrienoyl coenzyme a in the mitochondrion. Isomerization (C16:3), Mitochondrial, encoded by Eci1.
- h2o + CoA + NAD+ + 2,7,10-hexadecatrienoyl coenzyme a => acetyl-coa + H+ + NADH + cis,cis-myristo-5,8-dienoyl coenzyme a in the mitochondrion. Fatty Acid Beta Oxidation (C16:3->C14:2), Mitochondrial, encoded by Hadha and Hadhb.
- CoA + 3-oxo-cis-8-tetradecenoyl coenzyme a <=> acetyl-coa + cis-6-dodecenoyl coenzyme a in the mitochondrion. Acetyl Coenzyme A C-Acyltransferase, encoded by Acaa2 or Hadhb or Scp2.
- o2 + cis-6-dodecenoyl coenzyme a => hydrogen peroxide + (2-trans,6-cis)-dodeca-2,6-dienoyl-CoA in the mitochondrion. Acyl Coenzyme A Oxidase, encoded by Acox1.
- (2-trans,6-cis)-dodeca-2,6-dienoyl-CoA <=> cis,cis-3,6-dodecadienoyl coenzyme a in the mitochondrion. Dodecenoyl-CoA isomerase (n-6,C14:2), encoded by Eci2 or Eci1.
- cis,cis-3,6-dodecadienoyl coenzyme a => 2,6-dodecadienoyl coenzyme a in the mitochondrion. Isomerization (C12:2), Mitochondrial, encoded by Eci1.
- h2o + CoA + NAD+ + 2,6-dodecadienoyl coenzyme a => acetyl-coa + H+ + NADH + 4-cis-decenoyl-coa (c10:1 fatty acyl-coa, derived from c18:2) in the mitochondrion. Fatty Acid Beta Oxidation (C12:2->C10:1), Mitochondrial, encoded by (Echs1 or Hadh) and Hadha and (Acaa2 or Hadhb).
- CoA + 3-oxo-4(r),8-dimethyl-nonanoyl-coa <=> acetyl-coa + 2(r),6-dimethyl-heptanoyl coenzyme a in the mitochondrion. Acetyl Coenzyme A C-Acyltransferase, encoded by Acaa2 or Hadhb or Scp2.
- 2(s),6-dimethyl-heptanoyl coenzyme a <=> 2(r),6-dimethyl-heptanoyl coenzyme a in the mitochondrion. Alpha-Methylacyl Coenzyme A Racemase, encoded by LOC100758278.
- CoA + 3-oxo-4-methyl-pentanoyl coenzyme a <=> acetyl-coa + isobutyryl-coa in the mitochondrion. Acetyl Coenzyme A C-Acyltransferase, encoded by Acaa2 or Hadhb or Scp2.
- h2o + CoA + NAD+ + NADPH + FAD + 4-cis-decenoyl-coa (c10:1 fatty acyl-coa, derived from c18:2) => acetyl-coa + NADH + NADP+ + FADH2 + octanoyl-coa (n-c8:0coa) in the mitochondrion. Beta oxidation of fatty acid, encoded by Acadm or Acadl or (Acadvl and Hadha and Hadhb and Decr1 and Eci1) or LOC100773350 or Eci2.
- H+ + NADPH + (2e)-octenoyl coenzyme a <=> NADP+ + octanoyl-coa (n-c8:0coa) in the mitochondrion. Trans-2-enoyl-CoA reductase (NADPH) (C8:0) (EC 1.3.1.38, 1.3.1.8), encoded by Mecr.
- h2o + octanoyl-coa (n-c8:0coa) => CoA + H+ + octanoate (n-c8:0) in the mitochondrion. mitochondrial acyl-CoA thioesterase (C8:0), encoded by Acot7 or Them4 or Acot13.
- CoA + atp c10h12n5o13p3 + octanoate (n-c8:0) => amp c10h12n5o7p + diphosphate + octanoyl-coa (n-c8:0coa) in the mitochondrion. fatty-acid--CoA ligase (n-C8:0), mitochondrial, encoded by LOC100767739 or LOC100767354 or Acsm3 or Acsf2.
- h2o + CoA + NAD+ + FAD + octanoyl-coa (n-c8:0coa) => acetyl-coa + H+ + NADH + FADH2 + hexanoyl-coa (n-c6:0coa) in the mitochondrion. Fatty Acid Beta Oxidation (C8->C6), Mitochondrial, encoded by Acadm and Echs1 and Hadh and Acaa2.
- hexanoyl-coa (n-c6:0coa) [mitochondrion] => hexanoyl coenzyme a (n-c6:0coenzyme a) [cytosol]. Transport of Hexanoyl Coenzyme A (N-C6:0CoA) from Mitochondria into Cytosol, encoded by Dbi.
- hexanoyl coenzyme a (n-c6:0coenzyme a) + l-carnitine <=> CoA + hexanoyl carnitine in the cytosol. Production of Hexanoylcarnitine, encoded by Cpt1a or Cpt1b or Cpt1c.
- FAD + hexanoyl-coa (n-c6:0coa) => FADH2 + trans-hex-2-enoyl-coa in the mitochondrion. acyl-CoA dehydrogenase (n-C6:0), encoded by Acads or Acadm or Acadsb or Acadl.
- h2o + trans-hex-2-enoyl-coa <=> (S)-3-Hydroxyhexanoyl-CoA in the mitochondrion. 3-hydroxyacyl-CoA dehydratase (n-C6:0), encoded by Hadha.
- NAD+ + (S)-3-Hydroxyhexanoyl-CoA => H+ + NADH + 3-oxohexanoyl-coa in the mitochondrion. 3-hydroxyacyl-CoA dehydrogenase (n-C6:0), encoded by Hadha or Ehhadh or Hadh or Hsd17b10 or Hadhb.
- CoA + 3-oxohexanoyl-coa => acetyl-coa + butanoyl-coa in the mitochondrion. acetyl-CoA C-acyltransferase (n-C6:0), encoded by Acaa2 or Hadhb or Scp2.
- trans-hex-2-enoyl-coa <=> 3-hexenoyl coenzyme a in the mitochondrion. Dodecenoyl-CoA isomerase (n-3,C8:1), encoded by Eci2 or Eci1.
- h2o + CoA + NAD+ + 3-hexenoyl coenzyme a => acetyl-coa + H+ + NADH + butanoyl-coa in the mitochondrion. Beta oxidation of fatty acid, encoded by (Eci1 or LOC100773350 or Eci2) and Hadha and Hadhb.
- H+ + NADPH + trans-hex-2-enoyl-coa <=> NADP+ + hexanoyl-coa (n-c6:0coa) in the mitochondrion. Trans-Hex-2-Enoyl Coenzyme A Reductase, encoded by Pecr or Mecr.
- ubiquinone-10 + hexanoyl-coa (n-c6:0coa) <=> ubiquinol-10 + trans-hex-2-enoyl-coa in the mitochondrion. Acyl-CoA Oxidase, encoded by Acox3 or Acox1.
- FAD + octanoyl-coa (n-c8:0coa) => FADH2 + (2e)-octenoyl coenzyme a in the mitochondrion. acyl-CoA dehydrogenase (n-C8:0), encoded by Acadm or Acadl.
- NADP+ + octanoyl-coa (n-c8:0coa) <=> H+ + NADPH + (2e)-octenoyl coenzyme a in the mitochondrion. Trans-Oct-2-Enoyl Coenzyme A Reductase, encoded by Pecr or Mecr.
- h2o + (2e)-octenoyl coenzyme a <=> (s)-3-hydroxyoctanoyl-coa in the mitochondrion. 3-hydroxyacyl-CoA dehydratase (n-C8:0), encoded by Hadha.
- NAD+ + (s)-3-hydroxyoctanoyl-coa => H+ + NADH + 3-oxo-octanoyl coenzyme a in the mitochondrion. 3-hydroxyacyl-CoA dehydrogenase (n-C8:0), encoded by Hadha or Ehhadh or Hadh or Hsd17b10 or Hadhb.
- CoA + 3-oxo-octanoyl coenzyme a => acetyl-coa + hexanoyl-coa (n-c6:0coa) in the mitochondrion. acetyl-CoA C-acyltransferase (n-C8:0), encoded by Acaa2 or Hadhb or Scp2.
- FAD + 4-cis-decenoyl-coa (c10:1 fatty acyl-coa, derived from c18:2) => FADH2 + 2-trans-4-cis-decadienoyl-coa in the mitochondrion. acyl-CoA dehydrogenase (n-6,C10:1), encoded by Acadl or Acadvl or Acad9.
- H+ + NADPH + 2-trans-4-cis-decadienoyl-coa <=> NADP+ + trans-3-decenoyl-CoA in the mitochondrion. 2,4 Dienoyl-CoA reductase (n-6,C10:1), encoded by Decr1.
- h2o + CoA + NAD+ + trans-3-decenoyl-CoA => acetyl-coa + H+ + NADH + octanoyl-coa (n-c8:0coa) in the mitochondrion. Beta oxidation fatty acid, encoded by (Eci1 or LOC100773350 or Eci2) and Hadha and Hadhb.
- H+ + NADH + 2-trans-4-cis-decadienoyl-coa => NAD+ + trans-3-decenoyl-CoA in the mitochondrion. 2, 4-Dienoyl Coenzyme A Reductase (NADPH), encoded by Decr1 or Decr2.
- o2 + 4-cis-decenoyl-coa (c10:1 fatty acyl-coa, derived from c18:2) => hydrogen peroxide + 2-trans-4-cis-decadienoyl-coa in the mitochondrion. Acyl Coenzyme A Oxidase, encoded by Acox1.
- 2 H+ + FAD + cis,cis-3,6-dodecadienoyl coenzyme a => FADH2 + (2-trans,6-cis)-dodeca-2,6-dienoyl-CoA in the mitochondrion. Dodecenoyl Coenzyme A Isomerase, encoded by Ech1 or Eci1 or Eci2.
- h2o + (2-trans,6-cis)-dodeca-2,6-dienoyl-CoA <=> (3s)-3-hydroxydodec-cis-6-enoyl-coa in the mitochondrion. 3-hydroxyacyl-CoA dehydratase (n-6,C12:2), encoded by Hadha.
- NAD+ + (3s)-3-hydroxydodec-cis-6-enoyl-coa => H+ + NADH + 3-oxolaur-6-cis-enoyl-coa in the mitochondrion. 3-hydroxyacyl-CoA dehydrogenase (n-6,C12:1), encoded by Hadha or Hadh.
- CoA + 3-oxolaur-6-cis-enoyl-coa => acetyl-coa + trans4decenoyl coenzyme a in the mitochondrion. acetyl-CoA C-acyltransferase (n-6,C12:1), encoded by Acaa2 or Hadhb.
- FAD + trans4decenoyl coenzyme a => FADH2 + cis2trans4decadienoyl coenzyme a in the mitochondrion. acyl-CoA dehydrogenase (n-6,C10:1), encoded by Acadm or Acadl or Acadvl or Acad9.
- H+ + NADH + cis2trans4decadienoyl coenzyme a => NAD+ + trans-3-decenoyl-CoA in the mitochondrion. 3-hydroxyacyl-CoA dehydrogenase (n-6,C10:1), encoded by Hadha or Hadh.
- CoA + 3-oxolaur-6-cis-enoyl-coa => acetyl-coa + 4-cis-decenoyl-coa (c10:1 fatty acyl-coa, derived from c18:2) in the mitochondrion. acetyl-CoA C-acyltransferase (n-6,C12:1), encoded by Acaa2 or Hadhb.
- h2o + CoA + NAD+ + FAD + cis,cis-myristo-5,8-dienoyl coenzyme a => acetyl-coa + H+ + NADH + FADH2 + cis,cis-3,6-dodecadienoyl coenzyme a in the mitochondrion. Fatty Acid Beta Oxidation (C14:2->C12:2), Mitochondrial, encoded by Acadvl and Hadha and Hadhb.
- FAD + cis,cis-myristo-5,8-dienoyl coenzyme a => FADH2 + trans-2-cis,cis-5,8-tetradecatrienoyl coenzyme a in the mitochondrion. acyl-CoA dehydrogenase (n-6,C14:2), encoded by Acadm or Acadl.
- h2o + trans-2-cis,cis-5,8-tetradecatrienoyl coenzyme a <=> 3(s)-hydroxy-5z,8z-tetradecadienoyl coenzyme a in the mitochondrion. 3-hydroxyacyl-CoA dehydratase (n-6,C14:2), encoded by Hadha.
- NAD+ + 3(s)-hydroxy-5z,8z-tetradecadienoyl coenzyme a => H+ + NADH + 3-oxo-cis,cis-5,8-tetradecadienoyl-coa in the mitochondrion. 3-hydroxyacyl-CoA dehydrogenase (n-6,C14:2), encoded by Hadha.
- CoA + 3-oxo-cis,cis-5,8-tetradecadienoyl-coa => acetyl-coa + cis,cis-3,6-dodecadienoyl coenzyme a in the mitochondrion. acetyl-CoA C-acyltransferase (n-6,C14:2), encoded by Acaa2 or Hadhb.
- trans-2-cis,cis-5,8-tetradecatrienoyl coenzyme a <=> (3e,5z,8z)-tetradecatrienoyl coenzyme a in the mitochondrion. Dodecenoyl Coenzyme A Isomerase, encoded by Eci1 or Eci2 or Ehhadh.
- (3e,5z,8z)-tetradecatrienoyl coenzyme a <=> trans-2-cis,cis-4,8-tetradecatrienoyl coenzyme a in the mitochondrion. RE3000M, encoded by Ech1.
- H+ + NADPH + trans-2-cis,cis-4,8-tetradecatrienoyl coenzyme a <=> NADP+ + trans-3-cis-8-tetradecadienoyl coenzyme a in the mitochondrion. 2,4-Dienoyl Coenzyme A Reductase (NADPH), encoded by Decr1.
- trans-2-cis-8-tetradecadienoyl coenzyme a <=> trans-3-cis-8-tetradecadienoyl coenzyme a in the mitochondrion. Dodecenoyl Coenzyme A Isomerase, encoded by Eci1 or Eci2 or Ehhadh.
- o2 + cis,cis-myristo-5,8-dienoyl coenzyme a => hydrogen peroxide + trans-2-cis,cis-5,8-tetradecatrienoyl coenzyme a in the mitochondrion. Acyl Coenzyme A Oxidase, encoded by Acox1.
- o2 + 4z,7z,10z-hexadecatrienoyl coenzyme a => hydrogen peroxide + (2E,4Z,7Z,10Z)-hexadecatetraenoyl-CoA in the mitochondrion. Medium-Chain Acyl Coenzyme A Dehydrogenase, encoded by Acadvl or Acadl or Acadm or Acad9.
- CoA + 3-oxo-(6Z,9Z,12Z,15Z)-ocatadecatetraenoyl-CoA => acetyl-coa + (4Z,7Z,10Z,13Z)-hexadecatetraenoyl-CoA in the mitochondrion. acetyl-CoA C-acyltransferase (n-3,C18:4), encoded by Acaa2 or Hadhb.
- FAD + (4Z,7Z,10Z,13Z)-hexadecatetraenoyl-CoA => FADH2 + (2Z,4Z,7Z,10Z,13Z)-hexadecapentenoyl-CoA in the mitochondrion. acyl-CoA dehydrogenase (n-3,C16:4), encoded by Acadl or Acadvl or Acad9.
- H+ + NADPH + (2Z,4Z,7Z,10Z,13Z)-hexadecapentenoyl-CoA <=> NADP+ + (3Z,7Z,10Z,13Z)-hexadecatetraenoyl-CoA in the mitochondrion. 2,4 Dienoyl-CoA reductase (n-3,C16:4), encoded by Decr1.
- 2,7,10,13-hexadecatetraenoyl coenzyme a <=> (3Z,7Z,10Z,13Z)-hexadecatetraenoyl-CoA in the mitochondrion. Dodecenoyl-CoA isomerase (n-3,C16:4), encoded by Eci2 or Eci1.
- FAD + cis-7-tetradecenoyl-CoA <=> FADH2 + trans,cis-myristo-2,7-dienoyl coenzyme a in the mitochondrion. acyl-CoA dehydrogenase (n-7,C14:1), encoded by Acadm or Acadl or Acadvl or Acad9.
- h2o + trans,cis-myristo-2,7-dienoyl coenzyme a <=> (S)-3-hydroxy-(7Z)-tetradecenoyl-CoA in the mitochondrion. 3-hydroxyacyl-CoA dehydratase (n-7,C14:1), encoded by Hadha.
- NAD+ + (S)-3-hydroxy-(7Z)-tetradecenoyl-CoA <=> H+ + NADH + 3-oxomyrist-7-enoyl coenzyme a in the mitochondrion. 3-hydroxyacyl-CoA dehydrogenase (n-7,C14:1), encoded by Hsd17b10 or Hadha or Hadh.
- h2o + CoA + NAD+ + FAD + cis-7-tetradecenoyl-CoA => acetyl-coa + H+ + NADH + FADH2 + (5e)c12:1 fatty acyl-coa, derived from c18:1 in the mitochondrion. Beta oxidation fatty acid, encoded by Acadl and Hadha and Hadhb.
- h2o + CoA + NAD+ + FAD + (5e)c12:1 fatty acyl-coa, derived from c18:1 => acetyl-coa + H+ + NADH + FADH2 + trans-3-decenoyl-CoA in the mitochondrion. Beta oxidation fatty acid, encoded by (Acadm or Acadl or Acadvl) and Hadha and Hadhb.
- FADH2 + (5z)-dodecenoyl-coa <=> FAD + trans,cis-dodeca-2,5-dienoyl coenzyme a in the mitochondrion. acyl-CoA dehydrogenase (n-5,C12:1), encoded by Acadl or Acadvl or Acad9.
- FADH2 + trans,cis-dodeca-2,5-dienoyl coenzyme a <=> FAD + (5z)-dodecenoyl-coa in the mitochondrion. RE2915M, encoded by Acadm or Acadl or Acadsb or Acad11.
- h2o + CoA + NAD+ + FAD + (5z)-dodecenoyl-coa => acetyl-coa + H+ + NADH + FADH2 + trans-3-decenoyl-CoA in the mitochondrion. Fatty Acid Beta Oxidation (C12:1->C10:1), Mitochondrial, encoded by Acadm and Echs1 and Hadh and Acaa2.
- trans-dodec-2-enoyl-coa <=> (5z)-dodecenoyl-coa in the mitochondrion. Dodecenoyl Coenzyme A Isomerase, encoded by Ech1 or Eci1 or Eci2.
- FAD + 5-octenoyl coenzyme a => FADH2 + (2e,5z)-octadienoyl-coa in the mitochondrion. acyl-CoA dehydrogenase (n-3,C8:1), encoded by Acads or Acadm or Acadsb or Acadl.
- h2o + (2e,5z)-octadienoyl-coa <=> 3(S)-hydroxy-(5Z)-Octenoyl-CoA in the mitochondrion. 3-hydroxyacyl-CoA dehydratase (n-3,C8:1), encoded by Hadha.
- NAD+ + 3(S)-hydroxy-(5Z)-Octenoyl-CoA => H+ + NADH + 3-oxo-(5Z)-Octenoyl-CoA in the mitochondrion. 3-hydroxyacyl-CoA dehydrogenase (n-3,C8:1), encoded by Hadha.
- CoA + 3-oxo-(5Z)-Octenoyl-CoA => acetyl-coa + 3-hexenoyl coenzyme a in the mitochondrion. acetyl-CoA C-acyltransferase (n-3,C8:1), encoded by Acaa2 or Hadhb.
- h2o + CoA + NAD+ + FAD + 5-octenoyl coenzyme a => acetyl-coa + H+ + NADH + FADH2 + 3-hexenoyl coenzyme a in the mitochondrion. Fatty Acid Beta Oxidation (C8:1->C6:1), Mitochondrial, encoded by Acadm and Echs1 and Hadh and Acaa2.
- h2o + 2-trans-7-cis-decadienoyl-coa <=> (S)-3-hydroxy-(7Z)-decanoyl-CoA in the peroxisome. 3-hydroxyacyl-CoA dehydratase (n-3,C10:2), encoded by Hsd17b4 or Ehhadh.
- NAD+ + (S)-3-hydroxy-(7Z)-decanoyl-CoA => H+ + NADH + (S)-3-oxo-(7Z)-decanoyl-CoA in the peroxisome. 3-hydroxyacyl-CoA dehydrogenase (n-3,C10:2), encoded by Hsd17b4 or Ehhadh.
- CoA + (S)-3-oxo-(7Z)-decanoyl-CoA => acetyl-coa + 5-octenoyl coenzyme a in the peroxisome. acetyl-CoA C-acyltransferase (n-3,C10:2), encoded by LOC100754813 or LOC100753943.
- acetyl-coa + l-carnitine <=> CoA + o acetylcarnitine c9h17no4 in the peroxisome. carnitine O-acetyltransferase, reverse direction, peroxisomal (EC 2.3.1.7), encoded by Crat.
- CoA + 3-ketopalmitoleoyl-CoA <=> acetyl-coa + cis-7-tetradecenoyl-CoA in the peroxisome. Acetyl Coenzyme A C-Acyltransferase, encoded by LOC100754813 or Scp2.
- CoA + 3-oxomyrist-7-enoyl coenzyme a <=> acetyl-coa + (5z)-dodecenoyl-coa in the peroxisome. Acetyl Coenzyme A C-Acyltransferase, encoded by LOC100754813 or Scp2.
- 2 H+ + CoA + (6Z,9Z,12Z,15Z,18Z)-3-oxotetracosapentaenoyl-CoA(4-) <=> acetyl-coa + adrenyl coenzyme a in the peroxisome. Acetyl Coenzyme A C-Acyltransferase, encoded by LOC100754813 or Scp2.
- o2 + adrenyl coenzyme a => hydrogen peroxide + 2e,7z,10z,13z,16z-docosapentaenoyl-coa in the peroxisome. acyl-CoA oxidase (n-6,C22:4), encoded by Acox1.
- h2o + 2e,7z,10z,13z,16z-docosapentaenoyl-coa <=> 3(s)-hydroxy-cis-15-tetracosaenoyl-coa in the peroxisome. 3-hydroxyacyl-CoA dehydratase (n-6,C22:4), encoded by Hsd17b4 or Ehhadh.
- NAD+ + 3(s)-hydroxy-cis-15-tetracosaenoyl-coa => H+ + NADH + 3-oxo-cis-15-tetracosaenoyl-coa in the peroxisome. 3-hydroxyacyl-CoA dehydrogenase (n-6,C22:4), encoded by Hsd17b4 or Ehhadh.
- CoA + 3-oxo-cis-15-tetracosaenoyl-coa => acetyl-coa + c20:4-coa in the peroxisome. acetyl-CoA C-acyltransferase (n-6,C22:4), encoded by LOC100754813 or LOC100753943.
- o2 + c20:4-coa => hydrogen peroxide + 2-trans-cis,cis,cis,cis-4,8,11,14-eicosapentaenoyl-coa in the peroxisome. acyl-CoA oxidase (n-6,C20:4), encoded by Acox1.
- h2o + 2-trans-cis,cis,cis,cis-4,8,11,14-eicosapentaenoyl-coa <=> (S)-3-hyroxy-(5Z,8Z,11Z,14Z)-eicosatetraenoyl-CoA in the peroxisome. 3-hydroxyacyl-CoA dehydratase (n-6,C20:4), encoded by Hsd17b4 or Ehhadh.
- NAD+ + (S)-3-hyroxy-(5Z,8Z,11Z,14Z)-eicosatetraenoyl-CoA => H+ + NADH + 3-oxo-(5Z,8Z,11Z,14Z)-eicosatetraenoyl-CoA in the peroxisome. 3-hydroxyacyl-CoA dehydrogenase (n-6,C20:4), encoded by Hsd17b4 or Ehhadh.
- CoA + 3-oxo-(5Z,8Z,11Z,14Z)-eicosatetraenoyl-CoA => acetyl-coa + (3Z,6Z,9Z,12Z)-octadecatetraenoyl-CoA in the peroxisome. acetyl-CoA C-acyltransferase (n-6,C20:4), encoded by LOC100754813 or LOC100753943.
- (3Z,6Z,9Z,12Z)-octadecatetraenoyl-CoA <=> (2Z,6Z,9Z,12Z)-octadecatetraenoyl-CoA in the peroxisome. Dodecenoyl-CoA isomerase (n-3,C18:4), encoded by Eci2 or Ehhadh.
- h2o + (2Z,6Z,9Z,12Z)-octadecatetraenoyl-CoA <=> (S)-3-hydroxy-(6Z,9Z,12Z,15Z)-ocatadecatetraenoyl-CoA in the peroxisome. 3-hydroxyacyl-CoA dehydratase (n-6,C18:3), encoded by Hsd17b4 or Ehhadh.
- h2o + (2Z,6Z,9Z,12Z,15Z)-octadecapentenoyl-CoA <=> (S)-3-hydroxy-(6Z,9Z,12Z,15Z)-ocatadecatetraenoyl-CoA in the peroxisome. 3-hydroxyacyl-CoA dehydratase (n-3,C18:4), encoded by Hsd17b4 or Ehhadh.
- h2o + 2e,6z,9z,12z-octadecatetraenoyl coenzyme a <=> (S)-3-hydroxy-(6Z,9Z,12Z,15Z)-ocatadecatetraenoyl-CoA in the peroxisome. Enoyl Coenzyme A Hydratase, encoded by Ehhadh.
- NAD+ + (S)-3-hydroxy-(6Z,9Z,12Z,15Z)-ocatadecatetraenoyl-CoA => H+ + NADH + 3-oxo-(6Z,9Z,12Z,15Z)-ocatadecatetraenoyl-CoA in the peroxisome. 3-hydroxyacyl-CoA dehydrogenase (n-6,C18:3), encoded by Hsd17b4 or Ehhadh.
- CoA + 3-oxo-(6Z,9Z,12Z,15Z)-ocatadecatetraenoyl-CoA => acetyl-coa + (4Z,7Z,10Z,13Z)-hexadecatetraenoyl-CoA in the peroxisome. acetyl-CoA C-acyltransferase (n-3,C18:4), encoded by LOC100754813 or LOC100753943.
- h2o [peroxisome] + o2 [peroxisome] + CoA [peroxisome] + NADPH [mitochondrion] + NAD+ [peroxisome] + (4Z,7Z,10Z,13Z)-hexadecatetraenoyl-CoA [peroxisome] => hydrogen peroxide [peroxisome] + acetyl-coa [peroxisome] + NADP+ [peroxisome] + NADH [peroxisome] + cis,cis,cis-5,8,11-tetradecatrienoyl-coa [peroxisome]. Beta oxidation of fatty acid, encoded by Acox1 and (Hsd17b4 or Ehhadh) and (Scp2 or LOC100753943 or LOC100754813) and Decr2.
- o2 + cis,cis,cis-5,8,11-tetradecatrienoyl-coa => hydrogen peroxide + (2Z,5Z,8Z,11Z)-tetradecatetraenoyl-CoA in the peroxisome. acyl-CoA oxidase (n-3,C14:3), encoded by Acox1.
- h2o + (2Z,5Z,8Z,11Z)-tetradecatetraenoyl-CoA <=> (S)-3-hydroxy-(5Z,8Z,11Z)-tetradecatrienoyl-CoA in the peroxisome. 3-hydroxyacyl-CoA dehydratase (n-3,C14:3), encoded by Hsd17b4 or Ehhadh.
- NAD+ + (S)-3-hydroxy-(5Z,8Z,11Z)-tetradecatrienoyl-CoA => H+ + NADH + 3-oxo-(5Z,8Z,11Z)-tetradecatrienoyl-CoA in the peroxisome. 3-hydroxyacyl-CoA dehydrogenase (n-3,C14:3), encoded by Hsd17b4 or Ehhadh.
- CoA + 3-oxo-(5Z,8Z,11Z)-tetradecatrienoyl-CoA => acetyl-coa + cis,cis,cis-3,6,9-dodecatrienoyl-coa in the peroxisome. acetyl-CoA C-acyltransferase (n-3,C14:3), encoded by LOC100754813 or LOC100753943.
- cis,cis,cis-3,6,9-dodecatrienoyl-coa <=> (2e,6z,9z)-dodecatrienoyl-coa in the peroxisome. Dodecenoyl-CoA isomerase (n-3,C12:3), encoded by Eci2 or Ehhadh.
- h2o + (2e,6z,9z)-dodecatrienoyl-coa <=> (S)-3-hydroxy-(6Z,9Z)-dodecadienoyl-CoA in the peroxisome. 3-hydroxyacyl-CoA dehydratase (n-3,C12:3), encoded by Hsd17b4 or Ehhadh.
- NAD+ + (S)-3-hydroxy-(6Z,9Z)-dodecadienoyl-CoA => H+ + NADH + (S)-3-hydroxy-(6Z,9Z)-dodecadienoyl-CoA in the peroxisome. 3-hydroxyacyl-CoA dehydrogenase (n-3,C12:3), encoded by Hsd17b4 or Ehhadh.
- CoA + (S)-3-hydroxy-(6Z,9Z)-dodecadienoyl-CoA => acetyl-coa + (4z,7z)-decadienoyl-coa in the peroxisome. acetyl-CoA C-acyltransferase (n-3,C12:3), encoded by LOC100754813 or LOC100753943.
- h2o + o2 + CoA + NADPH + NAD+ + (4z,7z)-decadienoyl-coa => hydrogen peroxide + acetyl-coa + NADP+ + NADH + 5-octenoyl coenzyme a in the peroxisome. Beta oxidation of fatty acid, encoded by Acox1 and (Hsd17b4 or Ehhadh or Eci2) and (Scp2 or LOC100753943 or LOC100754813) and Decr2.
- o2 + 5-octenoyl coenzyme a => hydrogen peroxide + (2e,5z)-octadienoyl-coa in the peroxisome. acyl-CoA oxidase (n-3,C8:1), encoded by Acox1.
- h2o + (2e,5z)-octadienoyl-coa <=> 3(S)-hydroxy-(5Z)-Octenoyl-CoA in the peroxisome. 3-hydroxyacyl-CoA dehydratase (n-3,C8:1), encoded by Hsd17b4 or Ehhadh.
- NAD+ + 3(S)-hydroxy-(5Z)-Octenoyl-CoA => H+ + NADH + 3-oxo-(5Z)-Octenoyl-CoA in the peroxisome. 3-hydroxyacyl-CoA dehydrogenase (n-3,C8:1), encoded by Hsd17b4 or Ehhadh.
- CoA + 3-oxo-(5Z)-Octenoyl-CoA => acetyl-coa + 3-hexenoyl coenzyme a in the peroxisome. acetyl-CoA C-acyltransferase (n-3,C8:1), encoded by LOC100754813 or LOC100753943.
- trans-hex-2-enoyl-coa <=> 3-hexenoyl coenzyme a in the peroxisome. Dodecenoyl-CoA isomerase (n-3,C8:1), encoded by Eci2 or Ehhadh.
- l-carnitine + 5-octenoyl coenzyme a => CoA + c8:1fatty acyl-carnitine, derived from c18:3 in the peroxisome. Beta oxidation of fatty acid, encoded by Crat or Crot.
- c8:1fatty acyl-carnitine, derived from c18:3 [peroxisome] => c8:1fatty acyl-carnitine, derived from c18:3 [cytosol]. Beta oxidation of fatty acid, no gene assigned.
- c8:1fatty acyl-carnitine, derived from c18:3 [cytosol] => c8:1fatty acyl-carnitine, derived from c18:3 [mitochondrion]. Beta oxidation of fatty acid, encoded by Slc25a20.
- CoA + c8:1fatty acyl-carnitine, derived from c18:3 => l-carnitine + 5-octenoyl coenzyme a in the mitochondrion. C8:1 (from C18:3) transport into the mitochondria, encoded by Cpt2.
- CoA + tetradecanoylcarnitine <=> l-carnitine + tetradecanoyl-coa (n-c14:0coa) in the mitochondrion. Carnitine O-Acetyltransferase, encoded by Crat or Cpt2.
- 2 H+ + l-carnitine + hexadec-2-enoyl-CoA <=> CoA + L-Palmitoylcarnitine in the mitochondrion. Palmitoyl Coenzyme A:L-Carnitine O-Palmitoyltransferase, encoded by Cpt1a or Cpt2.
- CoA + L-Palmitoylcarnitine => l-carnitine + palmitoyl-coa (n-c16:0coa) in the mitochondrion. Palmitoyl-CoA:L-carnitine O-palmitoyltransferase Fatty acid metabolism EC:2.3.1.21, encoded by Cpt1a and Cpt2.
- h2o + FAD + palmitoyl-coa (n-c16:0coa) => FADH2 + 3-hydroxyhexadecanoylcoa in the mitochondrion. Fatty Acid Beta Oxidation (C16->C16Oh), Mitochondrial, encoded by Acadvl and Hadha.
- NAD+ + 3-hydroxyhexadecanoylcoa => H+ + NADH + 3-oxohexadecanoyl-coa in the mitochondrion. (S)-3-Hydroxyhexadecanoyl-CoA:NAD+ oxidoreductase Fatty acid elongation in mitochondria / Fatty acid metabolism EC:1.1.1.211 EC:1.1.1.35, encoded by Hadha or Ehhadh or Hadh.
- CoA + 3-oxohexadecanoyl-coa => acetyl-coa + tetradecanoyl-coa (n-c14:0coa) in the mitochondrion. myristoyl-CoA:acetylCoA C-myristoyltransferase Fatty acid elongation in mitochondria / Fatty acid metabolism EC:2.3.1.16, encoded by Hadhb or Scp2.
- FAD + tetradecanoyl-coa (n-c14:0coa) => FADH2 + (2e)-tetradecenoyl coenzyme a in the mitochondrion. acyl-CoA dehydrogenase (n-C14:0), encoded by Acadm or Acadl or Acadvl or Acad9.
- h2o + (2e)-tetradecenoyl coenzyme a <=> (s)-3-hydroxytetradecanoyl-coa in the mitochondrion. 3-hydroxyacyl-CoA dehydratase (n-C14:0), encoded by Hadha or Echs1 or Ehhadh.
- NAD+ + (s)-3-hydroxytetradecanoyl-coa => H+ + NADH + 3-oxotetradecanoyl-coa in the mitochondrion. 3-hydroxyacyl-CoA dehydrogenase (n-C14:0), encoded by Hadha or Ehhadh or Hadh or Hsd17b10 or Hadhb.
- CoA + 3-oxotetradecanoyl-coa => acetyl-coa + dodecanoyl-coa (n-c12:0coa) in the mitochondrion. acetyl-CoA C-acyltransferase (n-C14:0), encoded by Acaa2 or Hadhb or Scp2.
- FAD + dodecanoyl-coa (n-c12:0coa) => FADH2 + trans-dodec-2-enoyl-coa in the mitochondrion. acyl-CoA dehydrogenase (n-C12:0), encoded by Acadm or Acadl or Acadvl.
- h2o + trans-dodec-2-enoyl-coa <=> (s)-3-hydroxydodecanoyl-coa in the mitochondrion. 3-hydroxyacyl-CoA dehydratase (n-C12:0), encoded by Hadha.
- NAD+ + (s)-3-hydroxydodecanoyl-coa => H+ + NADH + 3-oxododecanoyl-coa in the mitochondrion. 3-hydroxyacyl-CoA dehydrogenase (n-C12:0), encoded by Hadha or Ehhadh or Hadh or Hsd17b10 or Hadhb.
- CoA + 3-oxododecanoyl-coa => acetyl-coa + decanoyl-coa (n-c10:0coa) in the mitochondrion. acetyl-CoA C-acyltransferase (n-C12:0), encoded by Acaa2 or Hadhb.
- h2o + decanoyl-coa (n-c10:0coa) => CoA + H+ + decanoate (n-c10:0) in the mitochondrion. mitochondrial acyl-CoA thioesterase (C10:0), encoded by Acot7 or Them4 or Acot13.
- CoA + atp c10h12n5o13p3 + decanoate (n-c10:0) => amp c10h12n5o7p + diphosphate + decanoyl-coa (n-c10:0coa) in the mitochondrion. fatty-acid--CoA ligase (n-C10:0), mitochondrial, encoded by LOC100767739 or LOC100755056 or Acsm3 or LOC100767354 or LOC100755162.
- FAD + decanoyl-coa (n-c10:0coa) => FADH2 + trans-dec-2-enoyl-coa in the mitochondrion. acyl-CoA dehydrogenase (n-C10:0), encoded by Acadm or Acadl or Acadvl.
- trans-dodec-2-enoyl-coa <=> 3Z-dodecenoyl-CoA in the mitochondrion. dodecenoyl-Coenzyme A delta isomerase, encoded by Eci1 or LOC100773350 or Eci2.
- h2o + CoA + NAD+ + 3Z-dodecenoyl-CoA => acetyl-coa + H+ + NADH + decanoyl-coa (n-c10:0coa) in the mitochondrion. Beta oxidation fatty acid, encoded by (Eci1 or LOC100773350 or Eci2) and Hadha and Hadhb.
- NADP+ + dodecanoyl-coa (n-c12:0coa) <=> H+ + NADPH + trans-dodec-2-enoyl-coa in the mitochondrion. trans-Dodec-2-enoyl-CoA reductase Fatty acid elongation in mitochondria EC:1.3.1.38, encoded by Pecr or Mecr.
- NADP+ + tetradecanoyl-coa (n-c14:0coa) <=> H+ + NADPH + (2e)-tetradecenoyl coenzyme a in the mitochondrion. trans-Tetradec-2-enoyl-CoA reductase Fatty acid elongation in mitochondria EC:1.3.1.38, encoded by Pecr or Mecr.
- h2o + CoA + NAD+ + FAD + tetradecanoyl-coa (n-c14:0coa) => acetyl-coa + H+ + NADH + FADH2 + dodecanoyl-coa (n-c12:0coa) in the mitochondrion. Beta oxidation of long chain fatty acid, encoded by Acadl and (Echs1 or Hadh or Hadha) and (Acaa2 or Hadhb).
- FAD + palmitoyl-coa (n-c16:0coa) => FADH2 + trans-hexadec-2-enoyl-coa in the mitochondrion. Palmitoyl Coenzyme A:Oxygen 2-Oxidoreductase, encoded by Acadm or Acadl or Acadvl or Acad9.
- h2o + trans-hexadec-2-enoyl-coa <=> (s)-3-hydroxyhexadecanoyl-coa in the mitochondrion. 3-hydroxyacyl-CoA dehydratase (n-C16:0), encoded by Hadha.
- NAD+ + (s)-3-hydroxyhexadecanoyl-coa => H+ + NADH + 3-oxohexadecanoyl-coa in the mitochondrion. 3-hydroxyacyl-CoA dehydrogenase (n-C16:0), encoded by Hsd17b10 or Hadha or Hadh.
- 4 h2o + 4 CoA + 4 NAD+ + 3 FAD + trans-hexadec-2-enoyl-coa => 4 acetyl-coa + 4 H+ + 4 NADH + 3 FADH2 + octanoyl-coa (n-c8:0coa) in the mitochondrion. Beta Oxidation Fatty Acid, encoded by Acadm or Acads.
- NADP+ + palmitoyl-coa (n-c16:0coa) <=> H+ + NADPH + trans-hexadec-2-enoyl-coa in the mitochondrion. Trans-Hexadec-2-Enoyl Coenzyme A Reductase, encoded by Pecr or Mecr.
- o2 + (4z,7z)-decadienoyl-coa => hydrogen peroxide + 2-trans-4-cis-7-cis-decatrienoyl-coa in the peroxisome. acyl-CoA oxidase (n-3,C10:2), encoded by Acox1.
- H+ + NADPH + 2-trans-4-cis-7-cis-decatrienoyl-coa <=> NADP+ + (3z,7z)-decadienoyl-coa in the peroxisome. 2,4 Dienoyl-CoA reductase (n-3,C10:2), encoded by Decr2 or Pecr.
- 2-trans-7-cis-decadienoyl-coa <=> (3z,7z)-decadienoyl-coa in the peroxisome. Dodecenoyl-CoA isomerase (n-3,C10:2), encoded by Eci2 or Ehhadh.
- h2o + CoA + NAD+ + (2e,6z,9z)-dodecatrienoyl-coa => H+ + acetyl-coa + NADH + (4z,7z)-decadienoyl-coa in the peroxisome. Fatty Acid Beta Oxidation (C12:3->C10:2), Peroxisomal, encoded by (Hsd17b4 or Ehhadh) and (Scp2 or LOC100753943 or LOC100754813).
- h2o + CoA + NAD+ + cis,cis,cis-3,6,9-dodecatrienoyl-coa => H+ + acetyl-coa + NADH + (4z,7z)-decadienoyl-coa in the peroxisome. Beta oxidation of fatty acid, encoded by Hsd17b4 or (Ehhadh and Scp2) or LOC100753943 or LOC100754813.
- o2 + (4Z,7Z,10Z,13Z)-hexadecatetraenoyl-CoA => hydrogen peroxide + (2Z,4Z,7Z,10Z,13Z)-hexadecapentenoyl-CoA in the peroxisome. acyl-CoA oxidase (n-3,C16:4), encoded by Acox1.
- H+ + NADPH + (2Z,4Z,7Z,10Z,13Z)-hexadecapentenoyl-CoA <=> NADP+ + (3Z,7Z,10Z,13Z)-hexadecatetraenoyl-CoA in the peroxisome. 2,4 Dienoyl-CoA reductase (n-3,C16:4), encoded by Decr2 or Pecr.
- (3Z,7Z,10Z,13Z)-hexadecatetraenoyl-CoA <=> (2Z,7Z,10Z,13Z)-hexadecatetraenoyl-CoA in the peroxisome. Dodecenoyl-CoA isomerase (n-3,C16:4), encoded by Eci2 or Ehhadh.
- h2o + (2Z,7Z,10Z,13Z)-hexadecatetraenoyl-CoA <=> (S)-3-hydroxy-(7Z,10Z,13Z)-hexadecatrienoyl-CoA in the peroxisome. 3-hydroxyacyl-CoA dehydratase (n-3,C16:3), encoded by Hsd17b4 or Ehhadh.
- NAD+ + (S)-3-hydroxy-(7Z,10Z,13Z)-hexadecatrienoyl-CoA => H+ + NADH + 3-oxo-(7Z,10Z,13Z)-hexadecatrienoyl-CoA in the peroxisome. 3-hydroxyacyl-CoA dehydrogenase (n-3,C16:3), encoded by Hsd17b4 or Ehhadh.
- CoA + 3-oxo-(7Z,10Z,13Z)-hexadecatrienoyl-CoA => acetyl-coa + cis,cis,cis-5,8,11-tetradecatrienoyl-coa in the peroxisome. acetyl-CoA C-acyltransferase (n-3,C16:3), encoded by LOC100754813 or LOC100753943.
- CoA + 3-oxo-(6Z,9Z,12Z,15Z)-ocatadecatetraenoyl-CoA => acetyl-coa + 4z,7z,10z-hexadecatrienoyl coenzyme a in the peroxisome. acetyl-CoA C-acyltransferase (n-6,C18:3), encoded by LOC100754813 or LOC100753943 or Scp2.
- o2 + 4z,7z,10z-hexadecatrienoyl coenzyme a => hydrogen peroxide + (2Z,4Z,7Z,10Z)-hexadecatetraenoyl-CoA in the peroxisome. acyl-CoA oxidase (n-6,C16:3), encoded by Acox1.
- H+ + NADPH + (2Z,4Z,7Z,10Z)-hexadecatetraenoyl-CoA <=> NADP+ + 3z,7z,10z-hexadecatrienoyl coenzyme a in the peroxisome. 2,4 Dienoyl-CoA reductase (n-6,C16:3), encoded by Decr2 or Pecr.
- trans,cis,cis-2,7,10-hexadecatrienoyl-coa <=> 3z,7z,10z-hexadecatrienoyl coenzyme a in the peroxisome. Dodecenoyl-CoA isomerase (n-6,C16:3), encoded by Eci2 or Ehhadh.
- H+ + NADPH + (2E,4Z,7Z,10Z)-hexadecatetraenoyl-CoA <=> NADP+ + 3z,7z,10z-hexadecatrienoyl coenzyme a in the peroxisome. 2,4-Dienoyl Coenzyme A Reductase (NADPH), encoded by Decr2.
- H+ + NADPH + (2Z,4Z,7Z,10Z)-hexadecatetraenoyl-CoA => NADP+ + 3,7,10-hexadecatrienoyl coenzyme a in the peroxisome. Fatty Acid Beta Oxidation (C16:4->C16:3), Peroxisomal, encoded by Decr2.
- 3,7,10-hexadecatrienoyl coenzyme a => 2,7,10-hexadecatrienoyl coenzyme a in the peroxisome. Isomerization (C16:3), Peroxisomal, encoded by Ehhadh or Eci2.
- h2o + CoA + NAD+ + 2,7,10-hexadecatrienoyl coenzyme a => H+ + acetyl-coa + NADH + cis,cis-myristo-5,8-dienoyl coenzyme a in the peroxisome. Fatty Acid Beta Oxidation (C16:3->C14:2), Peroxisomal, encoded by Ehhadh and Hsd17b4 and LOC100754813.
- o2 + cis,cis-myristo-5,8-dienoyl coenzyme a => hydrogen peroxide + trans-2-cis,cis-5,8-tetradecatrienoyl coenzyme a in the peroxisome. acyl-CoA oxidase (n-6,C14:2), encoded by Acox1.
- FAD + cis,cis-myristo-5,8-dienoyl coenzyme a <=> FADH2 + trans-2-cis,cis-5,8-tetradecatrienoyl coenzyme a in the peroxisome. RE1518X, encoded by Acox1 or Acox3.
- h2o + trans-2-cis,cis-5,8-tetradecatrienoyl coenzyme a <=> 3(s)-hydroxy-5z,8z-tetradecadienoyl coenzyme a in the peroxisome. 3-hydroxyacyl-CoA dehydratase (n-6,C14:2), encoded by Hsd17b4 or Ehhadh.
- NAD+ + 3(s)-hydroxy-5z,8z-tetradecadienoyl coenzyme a => H+ + NADH + 3-oxo-cis,cis-5,8-tetradecadienoyl-coa in the peroxisome. 3-hydroxyacyl-CoA dehydrogenase (n-6,C14:2), encoded by Hsd17b4 or Ehhadh.
- CoA + 3-oxo-cis,cis-5,8-tetradecadienoyl-coa => acetyl-coa + cis,cis-3,6-dodecadienoyl coenzyme a in the peroxisome. acetyl-CoA C-acyltransferase (n-6,C14:2), encoded by LOC100754813 or LOC100753943.
- (2-trans,6-cis)-dodeca-2,6-dienoyl-CoA <=> cis,cis-3,6-dodecadienoyl coenzyme a in the peroxisome. Dodecenoyl-CoA isomerase (n-6,C14:2), encoded by Eci2 or Ehhadh.
- cis,cis-3,6-dodecadienoyl coenzyme a => 2,6-dodecadienoyl coenzyme a in the peroxisome. Isomerization (C12:2), Peroxisomal, encoded by Ehhadh or Eci2.
- h2o + CoA + NAD+ + 2,6-dodecadienoyl coenzyme a => H+ + acetyl-coa + NADH + 4-cis-decenoyl-coa (c10:1 fatty acyl-coa, derived from c18:2) in the peroxisome. Fatty Acid Beta Oxidation (C12:2->C10:1), Peroxisomal, encoded by Ehhadh and Hsd17b4 and LOC100754813.
- o2 + 4-cis-decenoyl-coa (c10:1 fatty acyl-coa, derived from c18:2) => hydrogen peroxide + 2-trans-4-cis-decadienoyl-coa in the peroxisome. acyl-CoA oxidase (n-6,C10:1), encoded by Acox1.
- H+ + NADPH + 2-trans-4-cis-decadienoyl-coa <=> NADP+ + trans-3-decenoyl-CoA in the peroxisome. 2,4 Dienoyl-CoA reductase (n-6,C10:1), encoded by Decr2 or Pecr.
- trans-dec-2-enoyl-coa <=> trans-3-decenoyl-CoA in the peroxisome. Dodecenoyl-CoA isomerase (n-6,C10:1), encoded by Eci2 or Ehhadh.
- FAD + 4-cis-decenoyl-coa (c10:1 fatty acyl-coa, derived from c18:2) <=> FADH2 + 2-trans-4-cis-decadienoyl-coa in the peroxisome. RE1519X, encoded by Acox1 or Acox3.
- 4-cis-decenoyl-coa (c10:1 fatty acyl-coa, derived from c18:2) => 2 H+ + 2-trans-4-cis-decadienoyl-coa in the peroxisome. Acyl Coenzyme A Oxidase, encoded by Acox3 or Acox1.
- o2 + 2 H+ + cis,cis-3,6-dodecadienoyl coenzyme a => hydrogen peroxide + (2-trans,6-cis)-dodeca-2,6-dienoyl-CoA in the peroxisome. Dodecenoyl Coenzyme A Isomerase, encoded by Ehhadh or Eci1 or Eci2.
- h2o + (2-trans,6-cis)-dodeca-2,6-dienoyl-CoA <=> (3s)-3-hydroxydodec-cis-6-enoyl-coa in the peroxisome. 3-hydroxyacyl-CoA dehydratase (n-6,C12:2), encoded by Hsd17b4 or Ehhadh.
- NAD+ + (3s)-3-hydroxydodec-cis-6-enoyl-coa => H+ + NADH + 3-oxolaur-6-cis-enoyl-coa in the peroxisome. 3-hydroxyacyl-CoA dehydrogenase (n-6,C12:1), encoded by Hsd17b4 or Ehhadh.
- CoA + 3-oxolaur-6-cis-enoyl-coa => acetyl-coa + 4-cis-decenoyl-coa (c10:1 fatty acyl-coa, derived from c18:2) in the peroxisome. acetyl-CoA C-acyltransferase (n-6,C12:1), encoded by LOC100754813 or LOC100753943.
- o2 + 4z,7z,10z-hexadecatrienoyl coenzyme a => hydrogen peroxide + (2E,4Z,7Z,10Z)-hexadecatetraenoyl-CoA in the peroxisome. Acyl Coenzyme A Oxidase, encoded by Acox3 or Acox1.
- h2o + CoA + NAD+ + (2Z,6Z,9Z,12Z)-octadecatetraenoyl-CoA => H+ + acetyl-coa + NADH + 4,7,10-hexadecatrienoyl coenzyme a in the peroxisome. Fatty Acid Beta Oxidation (C18:4->C16:3), Peroxisomal, encoded by Ehhadh and Hsd17b4 and (Scp2 or LOC100753943 or LOC100754813).
- o2 + 4,7,10-hexadecatrienoyl coenzyme a => hydrogen peroxide + (2Z,4Z,7Z,10Z)-hexadecatetraenoyl-CoA in the peroxisome. Fatty Acid Beta Oxidation (C16:3->C16:4), Peroxisomal, encoded by Acox1.
- o2 + c20:4-coa => hydrogen peroxide + 2-trans-cis,cis,cis,cis-4,8,11,14-eicosapentaenoyl coenzyme a in the peroxisome. Acyl Coenzyme A Oxidase, encoded by Acox3 or Acox1.
- H+ + NADPH + 2-trans-cis,cis,cis,cis-4,8,11,14-eicosapentaenoyl coenzyme a <=> NADP+ + trans-3-cis-8,11,14-eicosatetraenoyl coenzyme a in the peroxisome. 2,4-Dienoyl Coenzyme A Reductase (NADPH), encoded by Decr2.